superpathway of chorismate metabolism in an organism or community that the file does not name
Subsystem of bin7.mdl (vicru93/Community-scale-metabolic-modelling-in-AD), a genome-scale metabolic model of an organism or community that the file does not name. It holds 4 reactions.
The model file names no subsystems; reactions are grouped by the subsystem or pathway that their identifiers have in BiGG, VMH, KEGG or MetaCyc, so a group may be only a fragment of its pathway.

- 1-4-Dihydroxy-2-naphthoate + Farnesylfarnesylgeraniol → 2-Demethylmenaquinol 8 + CO2 + PPi in the cytosol. 1,4-dihydroxy-2-naphthoate octaprenyltransferase (EC 2.5.1.74), no gene assigned. Rhea 30100; MetaNetX MNXR97408.
- S-Adenosyl-L-methionine + 2-Demethylmenaquinol 8 → S-Adenosyl-homocysteine + H+ + Menaquinol 8 in the cytosol. S-adenosylmethione:2-demthylmenaquinole methyltransferase (menaquinone 8) (EC 2.1.1.163), no gene assigned. MetaNetX MNXR95819.
- 2-Octaprenyl-3-methyl-5-hydroxy-6-methoxy-1,4-benzoquinol + S-Adenosyl-L-methionine → Ubiquinol-8 + S-Adenosyl-homocysteine + H+ in the cytosol. 5-demethylubiquinone-8 methyltransferase (EC 2.1.1.64), no gene assigned. MetaNetX MNXR97527.
- S-Adenosyl-L-methionine + 2-Octaprenyl-6-methoxy-1,4-benzoquinol → S-Adenosyl-homocysteine + H+ + 2-Octaprenyl3-methyl-6-methoxy- 1,4-benzoquinol in the cytosol. 2-Octaprenyl-6-methoxy-benzoquinol methylase (EC 2.1.1.201), no gene assigned. MetaNetX MNXR115030.